One subsystem of Path2Models BMID000000142412, a genome-scale metabolic model of Singulisphaera acidiphila (strain ATCC BAA-1392 / DSM 18658 / VKM B-2454 / MOB10): 16 reactions and 8 genes.
The model assigns no subsystems; reactions are grouped by the KEGG pathway of their KEGG reaction, so a group may be only a fragment of its pathway. Arrows are two-way because the pipeline did not curate directions.

reaction | equation | compartment | EC | gene rule | PMID
Succinate-semialdehyde:NADP+ oxidoreductase | 2 H(+) + succinate(2-) + NADPH ⇌ 4-oxobutanoate + H2O + NADP(+) | intracellular | 1.2.1.16, 1.2.1.79 | Sinac_1922 | -
Succinate-semialdehyde:NAD+ oxidoreductase | 2 H(+) + NADH(2-) + succinate(2-) ⇌ 4-oxobutanoate + H2O + NAD(+) | intracellular | 1.2.1.16, 1.2.1.24 | Sinac_1922 | -
3,4-dihydroxyphenylethyleneglycol:NAD+ oxidoreductase | 3,4-dihydroxyphenylethyleneglycol + NAD(+) ⇌ H(+) + NADH(2-) + 3,4-dihydroxymandelaldehyde | intracellular | 1.1.1.1 | Sinac_4757 | -
4-[(1R)-2-Amino-1-hydroxyethyl]-1,2-benzenediol:oxygen oxidoreductase(deaminating)(flavin-containing) | H(+) + H2O + dioxygen + noradrenaline ⇌ H(+) + NH4(+) + 3,4-dihydroxymandelaldehyde + hydrogen peroxide | intracellular | 1.4.3.4 | Sinac_0279 | -
4-[(1R)-1-Hydroxy-2-(methylamino)ethyl]-1,2-benzenediol:oxygen oxidoreductase(deaminating)(flavin-containing) | H2O + R-adrenaline + dioxygen ⇌ 3,4-dihydroxymandelaldehyde + hydrogen peroxide + methylammonium | intracellular | 1.4.3.4 | Sinac_0279 | -
L-Metanephrine:oxygen oxidoreductase (deaminating) (flavin-containing) | H(+) + H2O + dioxygen + Metanephrine ⇌ H(+) + 3-methoxy-4-hydroxyphenylglycolaldehyde + hydrogen peroxide + methylammonium | intracellular | 1.4.3.4 | Sinac_0279 | -
L-Normetanephrine:oxygen oxidoreductase (deaminating) (copper-containing) | H2O + dioxygen + L-Normetanephrine ⇌ NH4(+) + 3-methoxy-4-hydroxyphenylglycolaldehyde + hydrogen peroxide | intracellular | 1.4.3.4 | Sinac_0279 | -
4-(2-Aminoethyl)-1,2-benzenediol:oxygen oxidoreductase(deaminating)(flavin-containing) | H2O + dopamine + dioxygen ⇌ 3,4-dihydroxyphenylacetaldehyde + NH4(+) + hydrogen peroxide | intracellular | 1.4.3.21, 1.4.3.4, 1.4.3.6, 1.4.9.2 | Sinac_0279 | -
3-Methoxytyramine:oxygen oxidoreductase (deaminating) (copper-containing) | H2O + 3-methoxytyramine + dioxygen ⇌ NH4(+) + hydrogen peroxide + (4-hydroxy-3-methoxyphenyl)acetaldehyde | intracellular | 1.4.3.4 | Sinac_0279 | -
Tyramine:oxygen oxidoreductase(deaminating)(flavin-containing) | H2O + dioxygen + tyramine ⇌ NH4(+) + hydrogen peroxide + (4-hydroxyphenyl)acetaldehyde | intracellular | 1.4.3.21, 1.4.3.22, 1.4.3.4, 1.4.3.6, 1.4.9.2 | Sinac_0279 | -
L-Tyrosine:oxygen oxidoreductase (deaminating) | H(+) + H2O + dioxygen + L-tyrosine zwitterion ⇌ H(+) + NH4(+) + 3-(4-hydroxyphenyl)pyruvate + hydrogen peroxide | intracellular | 1.4.3.2 | Sinac_1147 or Sinac_1388 | -
4-Hydroxyphenylpyruvate:oxygen oxidoreductase (hydroxylating,decarboxylating) | CO(2) + homogentisate ⇌ 3-(4-hydroxyphenyl)pyruvate + dioxygen | intracellular | 1.13.11.27 | Sinac_1068 | -
L-tyrosine:2-oxoglutarate aminotransferase | 2-oxoglutarate + L-tyrosine zwitterion ⇌ 3-(4-hydroxyphenyl)pyruvate + L-glutamate | intracellular | 2.6.1.1, 2.6.1.5, 2.6.1.57, 2.6.1.9 | Sinac_1388 or Sinac_1147 | -
L-tyrosine:pyruvate aminotransferase | pyruvate + L-tyrosine zwitterion ⇌ 3-(4-hydroxyphenyl)pyruvate + L-alanine zwitterion | intracellular | 2.6.1.58 | Sinac_1147 or Sinac_1388 | -
Homogentisate:oxygen 1,2-oxidoreductase (decyclizing) | H(+) + 4-maleylacetoacetate ⇌ homogentisate + dioxygen | intracellular | 1.13.11.5 | Sinac_1066 | -
4-hydroxy-2-oxo-heptandioate succinate semialdehyde-lyase (pyruvate-forming) | 4-oxobutanoate + pyruvate ⇌ 4-hydroxy-2-ketopimelate | intracellular | 4.1.2.-, 4.1.2.n4 | Sinac_1856 | -

Subsystem: Tyrosine metabolism